Flavobacterium_sp_S21_bc17_testmultiplegenomes (TheMEMOLab/SalmonMicrobialGenomeAtlas_SMGA): Fatty acid oxidation
Organism: an organism or community that the file does not name
10 reactions and 11 genes.

- Acetyl-CoA + Butanoyl-CoA <=> 3-Oxohexanoyl-CoA + CoA in the cytosol. acetyl-CoA C-acyltransferase (butanoyl-CoA) (r) (EC 2.3.1.16, 2.3.1.9), encoded by Flavobacterium_sp._S21_bc17__testmultiplegenomes.RAST.CDS.1568 or Flavobacterium_sp._S21_bc17__testmultiplegenomes.RAST.CDS.1170 or Flavobacterium_sp._S21_bc17__testmultiplegenomes.RAST.CDS.1006.
- Acetyl-CoA + Hexanoyl-CoA (n-C6:0CoA) <=> 3-Oxooctanoyl-CoA + CoA in the cytosol. acetyl-CoA C-acyltransferase (hexanoyl-CoA) (r) (EC 2.3.1.9), encoded by Flavobacterium_sp._S21_bc17__testmultiplegenomes.RAST.CDS.1568 or Flavobacterium_sp._S21_bc17__testmultiplegenomes.RAST.CDS.1006.
- Acetyl-CoA + Octanoyl-CoA (n-C8:0CoA) <=> 3-Oxodecanoyl-CoA + CoA in the cytosol. acetyl-CoA C-acyltransferase (octanoyl-CoA) (r) (EC 2.3.1.16, 2.3.1.9), encoded by Flavobacterium_sp._S21_bc17__testmultiplegenomes.RAST.CDS.1568 or Flavobacterium_sp._S21_bc17__testmultiplegenomes.RAST.CDS.1568 or Flavobacterium_sp._S21_bc17__testmultiplegenomes.RAST.CDS.1006.
- Acetyl-CoA + Decanoyl-CoA (n-C10:0CoA) <=> 3-Oxododecanoyl-CoA + CoA in the cytosol. acetyl-CoA C-acyltransferase (decanoyl-CoA) (r) (EC 2.3.1.9), encoded by Flavobacterium_sp._S21_bc17__testmultiplegenomes.RAST.CDS.1568 or Flavobacterium_sp._S21_bc17__testmultiplegenomes.RAST.CDS.1568 or Flavobacterium_sp._S21_bc17__testmultiplegenomes.RAST.CDS.1006.
- Acetyl-CoA + Dodecanoyl-CoA (n-C12:0CoA) <=> 3-Oxotetradecanoyl-CoA + CoA in the cytosol. acetyl-CoA C-acyltransferase (dodecanoyl-CoA) (r) (EC 2.3.1.16, 2.3.1.9), encoded by Flavobacterium_sp._S21_bc17__testmultiplegenomes.RAST.CDS.1568 or Flavobacterium_sp._S21_bc17__testmultiplegenomes.RAST.CDS.1568.
- Acetyl-CoA + Tetradecanoyl-CoA (n-C14:0CoA) <=> 3-oxopalmitoyl-CoA(4-) + CoA in the cytosol. acetyl-CoA C-acyltransferase (tetradecanoyl-CoA) (r) (EC 2.3.1.155, 2.3.1.16, 2.3.1.9), encoded by Flavobacterium_sp._S21_bc17__testmultiplegenomes.RAST.CDS.1568 or Flavobacterium_sp._S21_bc17__testmultiplegenomes.RAST.CDS.1006.
- Acetyl-CoA + ATP + Bicarbonate => ADP + H+ + Malonyl-CoA + phosphate in the cytosol. Acetyl Coenzyme A Carboxylase (EC 6.4.1.2), encoded by (Flavobacterium_sp._S21_bc17__testmultiplegenomes.RAST.CDS.798 or Flavobacterium_sp._S21_bc17__testmultiplegenomes.RAST.CDS.891) or (Flavobacterium_sp._S21_bc17__testmultiplegenomes.RAST.CDS.891 or Flavobacterium_sp._S21_bc17__testmultiplegenomes.RAST.CDS.234) or Flavobacterium_sp._S21_bc17__testmultiplegenomes.RAST.CDS.889.
- acyl carrier protein + Malonyl-CoA <=> CoA + Malonyl-[acyl-carrier protein] in the cytosol. Malonyl Coenzyme A-Acp Transacylase (EC 2.3.1.-, 2.3.1.0, 2.3.1.39), encoded by (Flavobacterium_sp._S21_bc17__testmultiplegenomes.RAST.CDS.3528 or Flavobacterium_sp._S21_bc17__testmultiplegenomes.RAST.CDS.1850) or Flavobacterium_sp._S21_bc17__testmultiplegenomes.RAST.CDS.3190.
- H2O + Palmitoyl-ACP (n-C16:0ACP) <=> acyl carrier protein + H+ + Hexadecanoate (n-C16:0) in the cytosol. Fatty-Acyl-Acp Hydrolase, encoded by Flavobacterium_sp._S21_bc17__testmultiplegenomes.RAST.CDS.2438.
- acyl carrier protein + Acetyl-CoA <=> Acetyl-ACP + CoA in the cytosol. Acetyl Coenzyme A Acp Transacylase (EC 2.3.1.-, 2.3.1.179, 2.3.1.180), encoded by Flavobacterium_sp._S21_bc17__testmultiplegenomes.RAST.CDS.3528 or Flavobacterium_sp._S21_bc17__testmultiplegenomes.RAST.CDS.1850.